One subsystem of Path2Models BMID000000141299, a genome-scale metabolic model of Mycoplasma putrefaciens (strain ATCC 15718 / NCTC 10155 / C30 KS-1 / KS-1): 1 reaction.
The model assigns no subsystems; reactions are grouped by the KEGG pathway of their KEGG reaction, so a group may be only a fragment of its pathway. Arrows are two-way because the pipeline did not curate directions.

1. L-Valine:2-oxoglutarate aminotransferase, EC 2.6.1.42, 2.6.1.6
   3-methyl-2-oxobutanoate + L-glutamate <=> L-valine zwitterion + 2-oxoglutarate  (intracellular)

Subsystem: Valine, leucine and isoleucine biosynthesis